Biosynthesis of type II polyketide products in Streptomyces davawensis JCM 4913
Subsystem of Path2Models BMID000000142216, a genome-scale metabolic model of Streptomyces davawensis JCM 4913. It holds 2 reactions and 5 genes.
The model assigns no subsystems; reactions are grouped by the KEGG pathway of their KEGG reaction, so a group may be only a fragment of its pathway. Arrows are two-way because the pipeline did not curate directions.

reaction | equation | compartment | EC | gene rule | PMID
4-keto-anhydrotetracycline:FADH2 oxidoreductase (7-halogenating) | 2 H2O + FAD + 4-Dedimethylamine-4-oxo-anhydro-7-Cl-tetracycline <=> H(+) + FADH2 + dioxygen + Cl(-) + 4-Dedimethylamino-4-oxo-anhydrotetracycline | intracellular | 1.14.14.- | BN159_2480 or BN159_2483 or BN159_2484 | -
FMNH2:NAD+ oxidoreductase | 2 H(+) + NADH(2-) + flavin mononucleotide <=> FMNH2 + NAD(+) | intracellular | 1.5.1.-, 1.5.1.29, 1.5.1.39, 1.5.1.41, 1.5.1.42 | BN159_3949 or BN159_8229 | -